A KEGG organism pathway
Organism: Vibrio coralliilyticus OCN014 (Prokaryotes > Bacteria > other Gammaproteobacteria > Vibrio)
Derived from the reference map by orthology, which does not show that the pathway is active here.
Only part of this genome's gene assignments is listed here.

## Reaction sequence 1
Step 1: Oxaloacetate + Propanoyl-CoA <=> 2-Methylcitrate. 2-Methylcitrate + CoA <=> Propanoyl-CoA + Oxaloacetate + H2O (R00931, EC 2.3.3.5). Catalysed by 2-methylcitrate synthase: JV59_31860.
Step 2: 2-Methylcitrate <=> 2-Methyl-trans-aconitate. 2-Methylcitrate <=> 2-Methyl-trans-aconitate + H2O (R11263, EC 4.2.1.117). Catalysed by 2-methylcitrate dehydratase (2-methyl-trans-aconitate forming): JV59_31855.
Step 3: 2-Methyl-trans-aconitate <=> (Z)-But-2-ene-1,2,3-tricarboxylate (R11264, EC 5.3.3.-). Catalysed by 2-methylaconitate isomerase: JV59_31850.
Step 4: (Z)-But-2-ene-1,2,3-tricarboxylate <=> (2S,3R)-3-Hydroxybutane-1,2,3-tricarboxylate. (2S,3R)-3-Hydroxybutane-1,2,3-tricarboxylate <=> (Z)-But-2-ene-1,2,3-tricarboxylate + H2O (R04425, EC 4.2.1.99). Catalysed by aconitate hydratase 2 / 2-methylisocitrate dehydratase: JV59_01570.
Step 5: (2S,3R)-3-Hydroxybutane-1,2,3-tricarboxylate <=> Succinate. (2S,3R)-3-Hydroxybutane-1,2,3-tricarboxylate <=> Pyruvate + Succinate (R00409, EC 4.1.3.30). Catalysed by methylisocitrate lyase: prpB (JV59_31865).
Step 6: Succinate <=> Fumarate. Quinone + Succinate <=> Hydroquinone + Fumarate (R02164, EC 1.3.5.1). Catalysed by succinate dehydrogenase flavoprotein subunit: sdhA (JV59_35505); succinate dehydrogenase iron-sulfur subunit: sdhB (JV59_35500); succinate dehydrogenase membrane anchor subunit: sdhD (JV59_35510); succinate dehydrogenase iron-sulfur subunit: JV59_38320; succinate dehydrogenase subunit D: JV59_38330.
Step 7: Fumarate <=> (S)-Malate. (S)-Malate <=> Fumarate + H2O (R01082, EC 4.2.1.2). Catalysed by fumarate hydratase, class I: JV59_33025; fumarate hydratase, class II: aspA (JV59_20695).
Step 8: (S)-Malate <=> Oxaloacetate. (S)-Malate + NAD+ <=> Oxaloacetate + NADH + H+ (R00342, EC 1.1.1.37). Catalysed by malate dehydrogenase: JV59_37375.

## Reaction sequence 2 (genes listed for only part of it)
Step 1: Sulfate <=> Adenylyl sulfate. ATP + Sulfate <=> Diphosphate + Adenylyl sulfate (R00529, EC 2.7.7.4). Catalysed by sulfate adenylyltransferase subunit 1: JV59_37735; sulfate adenylyltransferase subunit 2: JV59_37740.
Step 2: Adenylyl sulfate <=> 3'-Phosphoadenylyl sulfate. Reaction R00509.
Step 3: 3'-Phosphoadenylyl sulfate <=> Sulfite. Reaction R02021.
Step 4: Sulfite <=> Hydrogen sulfide. Hydrogen sulfide + 3 NADP+ + 3 H2O <=> Sulfite + 3 NADPH + 3 H+ (R00858, EC 1.8.1.2). Catalysed by sulfite reductase (NADPH) flavoprotein alpha-component: cysJ (JV59_37560).

## Reaction sequence 3 (genes listed for only part of it)
Step 1: Nitrate => Nitrite. Reaction R00798 or R09497 or R03071.
Step 2: Nitrite <=> Ammonia. Ammonia + 3 NAD+ + 2 H2O <=> Nitrite + 3 NADH + 3 H+ (R00787, EC 1.7.1.15). Catalysed by nitrite reductase (NADH) small subunit: JV59_18600. Alternatively: Ammonia + 2 H2O + 6 Ferricytochrome c <=> Nitrite + 6 Ferrocytochrome c + 6 H+ (R05712, EC 1.7.2.2). Catalysed by nitrite reductase (cytochrome c-552): nrfA (JV59_35325).

## Reaction sequence 4
Step 1: Acetyl-CoA <=> Acetyl phosphate. Acetyl-CoA + Orthophosphate <=> CoA + Acetyl phosphate (R00230, EC 2.3.1.8). Catalysed by phosphate acetyltransferase: JV59_34220; phosphate acetyltransferase: JV59_33965.
Step 2: Acetyl phosphate <=> Acetate. ATP + Acetate <=> ADP + Acetyl phosphate (R00315, EC 2.7.2.1). Catalysed by acetate kinase: JV59_18195, JV59_33960.

## Reaction sequence 5 (genes listed for only part of it)
Step 1: Acetyl-CoA <=> Pyruvate. Reaction R01196 or R10866.
Step 2: Pyruvate <=> Phosphoenolpyruvate. ATP + Pyruvate + H2O <=> AMP + Phosphoenolpyruvate + Orthophosphate (R00199, EC 2.7.9.2). Catalysed by pyruvate, water dikinase: JV59_16315.
Step 3: Phosphoenolpyruvate <=> Oxaloacetate. Reaction R00345.
Step 4: Oxaloacetate <=> (S)-Malate. Reaction R00342 (JV59_37375), as in step 8 of reaction sequence 1.
Step 5: (S)-Malate <=> Fumarate. Reaction R01082 (JV59_33025, aspA), as in step 7 of reaction sequence 1.
Step 6: Fumarate <=> Succinate. Reaction R02164 (sdhA, sdhB, sdhD, JV59_38320, JV59_38330), as in step 6 of reaction sequence 1.
Step 7: Succinate <=> Succinyl-CoA. ATP + Succinate + CoA <=> ADP + Orthophosphate + Succinyl-CoA (R00405, EC 6.2.1.5). Catalysed by succinyl-CoA synthetase alpha subunit: JV59_35480; succinyl-CoA synthetase beta subunit: sucC (JV59_35485).
Step 8: Succinyl-CoA <=> 2-Oxoglutarate. Reaction R01197.
Step 9: 2-Oxoglutarate <=> Isocitrate. Isocitrate + NADP+ <=> 2-Oxoglutarate + CO2 + NADPH + H+ (R00267, EC 1.1.1.42). Catalysed by isocitrate dehydrogenase: JV59_28480.
Step 10: Isocitrate <=> cis-Aconitate. Isocitrate <=> cis-Aconitate + H2O (R01900, EC 4.2.1.3). Catalysed by aconitate hydratase 2 / 2-methylisocitrate dehydratase: JV59_01570.
Step 11: cis-Aconitate <=> Citrate. Citrate <=> cis-Aconitate + H2O (R01325, EC 4.2.1.3). Catalysed by aconitate hydratase 2 / 2-methylisocitrate dehydratase: JV59_01570.
Step 12: Citrate <=> (3S)-Citryl-CoA. Reaction R01322.
Step 13: (3S)-Citryl-CoA <=> Oxaloacetate + Acetyl-CoA. Reaction R00354.

## Reaction sequence 6 (genes listed for only part of it)
Step 1: CO2 + D-Ribulose 1,5-bisphosphate <=> 3-Phospho-D-glycerate. Reaction R00024.
Step 2: 3-Phospho-D-glycerate <=> 3-Phospho-D-glyceroyl phosphate. ATP + 3-Phospho-D-glycerate <=> ADP + 3-Phospho-D-glyceroyl phosphate (R01512, EC 2.7.2.3). Catalysed by phosphoglycerate kinase: JV59_01065.
Step 3: 3-Phospho-D-glyceroyl phosphate <=> D-Glyceraldehyde 3-phosphate. D-Glyceraldehyde 3-phosphate + Orthophosphate + NAD+ <=> 3-Phospho-D-glyceroyl phosphate + NADH + H+ (R01061, EC 1.2.1.12). Catalysed by glyceraldehyde 3-phosphate dehydrogenase (phosphorylating): JV59_17460, JV59_28270.
Step 4: D-Glyceraldehyde 3-phosphate <=> Glycerone phosphate (R01015, EC 5.3.1.1). Catalysed by triosephosphate isomerase (TIM): JV59_00190.
Step 5: D-Glyceraldehyde 3-phosphate + Glycerone phosphate <=> D-Fructose 1,6-bisphosphate. D-Fructose 1,6-bisphosphate <=> Glycerone phosphate + D-Glyceraldehyde 3-phosphate (R01068, EC 4.1.2.13). Catalysed by fructose-bisphosphate aldolase, class II: JV59_01070, JV59_29615.
Step 6: D-Fructose 1,6-bisphosphate <=> D-Fructose 6-phosphate. D-Fructose 1,6-bisphosphate + H2O <=> D-Fructose 6-phosphate + Orthophosphate (R00762, EC 3.1.3.11). Catalysed by fructose-1,6-bisphosphatase II: JV59_38400; fructose-1,6-bisphosphatase I: JV59_26230.
Step 7: D-Fructose 6-phosphate + D-Glyceraldehyde 3-phosphate <=> D-Erythrose 4-phosphate + D-Xylulose 5-phosphate. Reaction R01067.
Step 8: D-Erythrose 4-phosphate + Glycerone phosphate <=> Sedoheptulose 1,7-bisphosphate. Sedoheptulose 1,7-bisphosphate <=> Glycerone phosphate + D-Erythrose 4-phosphate (R01829, EC 4.1.2.13). Catalysed by fructose-bisphosphate aldolase, class II: JV59_01070, JV59_29615.
Step 9: From the product of step 7: D-Erythrose 4-phosphate + D-Fructose 6-phosphate <=> Sedoheptulose 7-phosphate + D-Glyceraldehyde 3-phosphate. Reaction R08575.
Step 10: From the product of step 8: Sedoheptulose 1,7-bisphosphate <=> Sedoheptulose 7-phosphate. Reaction R01845.
Step 11: Sedoheptulose 7-phosphate + D-Glyceraldehyde 3-phosphate <=> D-Ribose 5-phosphate + D-Xylulose 5-phosphate. Reaction R01641.
Step 12: D-Ribose 5-phosphate <=> D-Ribulose 5-phosphate (R01056, EC 5.3.1.6). Catalysed by ribose 5-phosphate isomerase A: JV59_37035.
Step 13: From the product of step 11: D-Xylulose 5-phosphate <=> D-Ribulose 5-phosphate. Reaction R01529.
Step 14: D-Ribulose 5-phosphate <=> D-Ribulose 1,5-bisphosphate. Reaction R01523.

## Reaction sequence 7 (genes listed for only part of it)
Step 1: beta-D-Glucose 6-phosphate <=> D-Glucono-1,5-lactone 6-phosphate. beta-D-Glucose 6-phosphate + NADP+ <=> D-Glucono-1,5-lactone 6-phosphate + NADPH + H+ (R02736, EC 1.1.1.363, 1.1.1.49). Catalysed by glucose-6-phosphate 1-dehydrogenase: JV59_20245. Alternatively: beta-D-Glucose 6-phosphate + NAD+ <=> D-Glucono-1,5-lactone 6-phosphate + NADH + H+ (R10907, EC 1.1.1.363). Catalysed by glucose-6-phosphate 1-dehydrogenase: JV59_20245.
Step 2: D-Glucono-1,5-lactone 6-phosphate <=> 6-Phospho-D-gluconate. Reaction R02035.
Step 3: 6-Phospho-D-gluconate <=> D-Ribulose 5-phosphate. 6-Phospho-D-gluconate + NADP+ <=> D-Ribulose 5-phosphate + CO2 + NADPH + H+ (R01528, EC 1.1.1.44). Catalysed by 6-phosphogluconate dehydrogenase: JV59_17130, JV59_20255. Alternatively: 6-Phospho-D-gluconate + NAD+ <=> D-Ribulose 5-phosphate + CO2 + NADH + H+ (R10221, EC 1.1.1.343). Catalysed by 6-phosphogluconate dehydrogenase: JV59_17130, JV59_20255.

## Further reactions
Acetyl-CoA <=> Malonyl-CoA. ATP + Acetyl-CoA + HCO3- <=> ADP + Orthophosphate + Malonyl-CoA (R00742, EC 6.4.1.2). Catalysed by acetyl-CoA carboxylase, biotin carboxylase subunit: JV59_38180; acetyl-CoA carboxylase carboxyl transferase subunit alpha: JV59_26920; acetyl-CoA carboxylase carboxyl transferase subunit beta: JV59_30085, JV59_35075; acetyl-CoA carboxylase biotin carboxyl carrier protein: JV59_38175.
3-Hydroxypropionyl-CoA <=> Propenoyl-CoA. 3-Hydroxypropionyl-CoA <=> Propenoyl-CoA + H2O (R03045, EC 4.2.1.17). Catalysed by 3-hydroxyacyl-CoA dehydrogenase / enoyl-CoA hydratase / 3-hydroxybutyryl-CoA epimerase: fadJ (JV59_34865); 3-hydroxyacyl-CoA dehydrogenase / enoyl-CoA hydratase / 3-hydroxybutyryl-CoA epimerase / enoyl-CoA isomerase: fadB (JV59_39385).
Propenoyl-CoA <=> Propanoyl-CoA. Propanoyl-CoA + NADP+ <=> Propenoyl-CoA + NADPH + H+ (R00919, EC 1.3.1.-). Catalysed by acrylyl-CoA reductase (NADPH): JV59_39175.
Crotonoyl-CoA <=> (S)-3-Hydroxybutanoyl-CoA. (S)-3-Hydroxybutanoyl-CoA <=> Crotonoyl-CoA + H2O (R03026, EC 4.2.1.17). Catalysed by 3-hydroxyacyl-CoA dehydrogenase / enoyl-CoA hydratase / 3-hydroxybutyryl-CoA epimerase: fadJ; 3-hydroxyacyl-CoA dehydrogenase / enoyl-CoA hydratase / 3-hydroxybutyryl-CoA epimerase / enoyl-CoA isomerase: fadB.
(S)-3-Hydroxybutanoyl-CoA <=> Acetoacetyl-CoA. (S)-3-Hydroxybutanoyl-CoA + NAD+ <=> Acetoacetyl-CoA + NADH + H+ (R01975, EC 1.1.1.35). Catalysed by 3-hydroxyacyl-CoA dehydrogenase / enoyl-CoA hydratase / 3-hydroxybutyryl-CoA epimerase: fadJ; 3-hydroxyacyl-CoA dehydrogenase / enoyl-CoA hydratase / 3-hydroxybutyryl-CoA epimerase / enoyl-CoA isomerase: fadB.
Acetoacetyl-CoA <=> Acetyl-CoA. 2 Acetyl-CoA <=> CoA + Acetoacetyl-CoA (R00238, EC 2.3.1.16, 2.3.1.9). Catalysed by acetyl-CoA C-acetyltransferase: JV59_18425, JV59_19605, JV59_29570; acetyl-CoA acyltransferase: JV59_34870, fadA (JV59_39380).
4-Hydroxy-2-oxopentanoate <=> Pyruvate + Acetaldehyde. Acetaldehyde + Pyruvate <=> 4-Hydroxy-2-oxopentanoate (R00750, EC 4.1.3.39). Catalysed by 4-hydroxy 2-oxovalerate aldolase: JV59_38525.
Acetaldehyde <=> Acetyl-CoA. Acetaldehyde + CoA + NAD+ <=> Acetyl-CoA + NADH + H+ (R00228, EC 1.2.1.10). Catalysed by acetaldehyde dehydrogenase / alcohol dehydrogenase: JV59_28170.
Oxaloacetate + Acetyl-CoA <=> Citrate. Citrate + CoA <=> Acetyl-CoA + H2O + Oxaloacetate (R00351, EC 2.3.3.1, 2.3.3.5). Catalysed by citrate synthase: gltA (JV59_35520); 2-methylcitrate synthase: JV59_31860.
Isocitrate <=> Oxalosuccinate. Isocitrate + NADP+ <=> Oxalosuccinate + NADPH + H+ (R01899, EC 1.1.1.42). Catalysed by isocitrate dehydrogenase: JV59_28480.
Oxalosuccinate <=> 2-Oxoglutarate. Oxalosuccinate <=> 2-Oxoglutarate + CO2 (R00268, EC 1.1.1.42). Catalysed by isocitrate dehydrogenase: JV59_28480.
2-Oxoglutarate <=> L-Glutamate. L-Glutamate + NADP+ + H2O <=> 2-Oxoglutarate + Ammonia + NADPH + H+ (R00248, EC 1.4.1.13). Catalysed by glutamate synthase (NADPH) large chain: gltB (JV59_01865), JV59_01875.
5-Oxopentanoate <=> Glutarate. 5-Oxopentanoate + NAD+ + H2O <=> Glutarate + NADH + H+ (R02401, EC 1.2.1.20). Catalysed by succinate-semialdehyde dehydrogenase / glutarate-semialdehyde dehydrogenase: gabD (JV59_16720).
L-Lysine <=> D-Lysine (R00460, EC 5.1.1.10). Catalysed by amino-acid racemase: JV59_31405.
Glycine <=> L-Serine. 5,10-Methylenetetrahydrofolate + Glycine + H2O <=> Tetrahydrofolate + L-Serine (R00945, EC 2.1.2.1). Catalysed by glycine hydroxymethyltransferase: glyA (JV59_21135).
L-Serine <=> Hydroxypyruvate. L-Serine + Glyoxylate <=> Hydroxypyruvate + Glycine (R00588, EC 2.6.1.45). Catalysed by alanine-glyoxylate transaminase / serine-glyoxylate transaminase / serine-pyruvate transaminase: JV59_26275.
2-Phospho-D-glycerate <=> Phosphoenolpyruvate. 2-Phospho-D-glycerate <=> Phosphoenolpyruvate + H2O (R00658, EC 4.2.1.11). Catalysed by enolase 1/2/3: eno (JV59_36895).
D-Fructose 6-phosphate <=> alpha-D-Glucose 6-phosphate. alpha-D-Glucose 6-phosphate <=> D-Fructose 6-phosphate (R13199, EC 5.3.1.9). Catalysed by glucose-6-phosphate isomerase: pgi (JV59_00500).
alpha-D-Glucose 6-phosphate <=> beta-D-Glucose 6-phosphate (R02739, EC 5.1.3.15, 5.3.1.9). Catalysed by glucose-6-phosphate 1-epimerase: JV59_28265; glucose-6-phosphate isomerase: pgi.
5-Carboxy-2-pentenoyl-CoA <=> (3S)-3-Hydroxyadipyl-CoA. 5-Carboxy-2-pentenoyl-CoA + H2O <=> (3S)-3-Hydroxyadipyl-CoA (R06942, EC 4.2.1.17). Catalysed by 3-hydroxyacyl-CoA dehydrogenase / enoyl-CoA hydratase / 3-hydroxybutyryl-CoA epimerase: fadJ; 3-hydroxyacyl-CoA dehydrogenase / enoyl-CoA hydratase / 3-hydroxybutyryl-CoA epimerase / enoyl-CoA isomerase: fadB.
(3S)-3-Hydroxyadipyl-CoA <=> 3-Oxoadipyl-CoA. (3S)-3-Hydroxyadipyl-CoA + NAD+ <=> 3-Oxoadipyl-CoA + NADH + H+ (R06941, EC 1.1.1.35). Catalysed by 3-hydroxyacyl-CoA dehydrogenase / enoyl-CoA hydratase / 3-hydroxybutyryl-CoA epimerase: fadJ; 3-hydroxyacyl-CoA dehydrogenase / enoyl-CoA hydratase / 3-hydroxybutyryl-CoA epimerase / enoyl-CoA isomerase: fadB.
3-Oxoadipyl-CoA <=> Succinyl-CoA. Succinyl-CoA + Acetyl-CoA <=> CoA + 3-Oxoadipyl-CoA (R00829, EC 2.3.1.16). Catalysed by acetyl-CoA acyltransferase: JV59_34870, fadA.
Acetate <=> Acetyl-CoA. ATP + Acetate + CoA <=> AMP + Diphosphate + Acetyl-CoA (R00235, EC 6.2.1.1). Catalysed by acetyl-CoA synthetase: JV59_13905.
5,10-Methylenetetrahydrofolate <=> 5-Methyltetrahydrofolate. 5-Methyltetrahydrofolate + NAD+ <=> 5,10-Methylenetetrahydrofolate + NADH + H+ (R07168, EC 1.5.1.54). Catalysed by methylenetetrahydrofolate reductase (NADH): metF (JV59_38390).
(2R)-3-Sulfolactate <=> 3-Sulfopyruvate. (2R)-3-Sulfolactate + NAD+ <=> 3-Sulfopyruvate + NADH + H+ (R07136, EC 1.1.1.37). Catalysed by malate dehydrogenase: JV59_37375.
L-Aspartate <=> 4-Phospho-L-aspartate. ATP + L-Aspartate <=> ADP + 4-Phospho-L-aspartate (R00480, EC 2.7.2.4). Catalysed by bifunctional aspartokinase / homoserine dehydrogenase 1: thrA (JV59_36800); bifunctional aspartokinase / homoserine dehydrogenase 2: metL (JV59_38385).
L-Aspartate 4-semialdehyde <=> L-2,4-Diaminobutanoate. L-Glutamate + L-Aspartate 4-semialdehyde <=> 2-Oxoglutarate + L-2,4-Diaminobutanoate (R06977, EC 2.6.1.76). Catalysed by diaminobutyrate-2-oxoglutarate transaminase: JV59_25035, JV59_30250.
3-Oxopropanoate <=> Acetyl-CoA. 3-Oxopropanoate + CoA + NAD+ <=> Acetyl-CoA + CO2 + NADH + H+ (R00705, EC 1.2.1.18, 1.2.1.27). Catalysed by malonate-semialdehyde dehydrogenase (acetylating) / methylmalonate-semialdehyde dehydrogenase: JV59_18430, JV59_29445.
3-Oxopropanoate <=> Acetyl-CoA. 3-Oxopropanoate + CoA + NADP+ <=> Acetyl-CoA + CO2 + NADPH + H+ (R00706, EC 1.2.1.18). Catalysed by malonate-semialdehyde dehydrogenase (acetylating) / methylmalonate-semialdehyde dehydrogenase: JV59_18430, JV59_29445.
D-Fructose 6-phosphate <=> D-Fructose 1,6-bisphosphate. ATP + D-Fructose 6-phosphate <=> ADP + D-Fructose 1,6-bisphosphate (R00756, EC 2.7.1.11). Catalysed by 6-phosphofructokinase 1: JV59_00150.
Oxaloacetate <=> Phosphoenolpyruvate. ATP + Oxaloacetate <=> ADP + Phosphoenolpyruvate + CO2 (R00341, EC 4.1.1.49). Catalysed by phosphoenolpyruvate carboxykinase (ATP): JV59_38925.
Acetaldehyde <=> Acetate. Acetaldehyde + NADP+ + H2O <=> Acetate + NADPH + H+ (R00711, EC 1.2.1.-). Catalysed by aldehyde dehydrogenase: JV59_20280.
Fumarate + Acetoacetate <=> 4-Fumarylacetoacetate. Acetoacetate + Fumarate <=> 4-Fumarylacetoacetate + H2O (R01364, EC 3.7.1.2). Catalysed by fumarylacetoacetate (FAA) hydrolase: JV59_32560.
(S)-Malate <=> Glyoxylate. (S)-Malate + CoA <=> Acetyl-CoA + H2O + Glyoxylate (R00472, EC 2.3.3.9). Catalysed by malate synthase: JV59_22965.
Pyruvate <=> Phosphoenolpyruvate. ATP + Pyruvate <=> ADP + Phosphoenolpyruvate (R00200, EC 2.7.1.40). Catalysed by pyruvate kinase: JV59_01110, JV59_34425.
Phosphonoacetaldehyde <=> Acetaldehyde. Phosphonoacetaldehyde + H2O <=> Acetaldehyde + Orthophosphate (R00747, EC 3.11.1.1). Catalysed by phosphonoacetaldehyde hydrolase: JV59_17980.
Pyruvate <=> Acetyl-CoA. Pyruvate + CoA + NAD+ <=> Acetyl-CoA + CO2 + NADH + H+ (R00209, EC 1.2.1.104). Catalysed by pyruvate dehydrogenase E1 component: aceE (JV59_01475); dihydrolipoyl dehydrogenase: JV59_00040, JV59_01485; pyruvate dehydrogenase E2 component (dihydrolipoyllysine-residue acetyltransferase): aceF (JV59_01480).
Pyruvate <=> Acetyl-CoA. Acetyl-CoA + Formate <=> CoA + Pyruvate (R00212, EC 2.3.1.54). Catalysed by formate C-acetyltransferase: JV59_33765.
Succinate semialdehyde <=> Succinate. Succinate semialdehyde + NAD+ + H2O <=> Succinate + NADH + H+ (R00713, EC 1.2.1.16). Catalysed by succinate-semialdehyde dehydrogenase / glutarate-semialdehyde dehydrogenase: gabD.
Succinate semialdehyde <=> Succinate. Succinate semialdehyde + NADP+ + H2O <=> Succinate + NADPH + H+ (R00714, EC 1.2.1.16, 1.2.1.79). Catalysed by succinate-semialdehyde dehydrogenase / glutarate-semialdehyde dehydrogenase: gabD.
L-Glutamate <=> L-Glutamine. 2 L-Glutamate + NADP+ <=> L-Glutamine + 2-Oxoglutarate + NADPH + H+ (R00114, EC 1.4.1.13). Catalysed by glutamate synthase (NADPH) large chain: gltB, JV59_01875.
L-Glutamate <=> 2-Oxoglutarate. L-Glutamate + NAD+ + H2O <=> 2-Oxoglutarate + Ammonia + NADH + H+ (R00243, EC 1.4.1.2). Catalysed by glutamate dehydrogenase: JV59_31670.
2-Oxoglutarate <=> Succinyl-CoA. 2-Oxoglutarate + CoA + NAD+ <=> Succinyl-CoA + CO2 + NADH + H+ (R08549, EC 1.2.1.105). Catalysed by 2-oxoglutarate dehydrogenase E1 component: JV59_35495; dihydrolipoyl dehydrogenase: JV59_00040, JV59_01485; 2-oxoglutarate dehydrogenase E2 component (dihydrolipoamide succinyltransferase): JV59_35490.
L-Glutamate <=> L-Glutamyl-tRNA(Glu). tRNA(Glu) + L-Glutamate + ATP <=> L-Glutamyl-tRNA(Glu) + Diphosphate + AMP (R05578, EC 6.1.1.17). Catalysed by glutamyl-tRNA synthetase: JV59_02975.
L-Glutamyl-tRNA(Glu) <=> (S)-4-Amino-5-oxopentanoate. L-Glutamyl-tRNA(Glu) + NADPH + H+ <=> (S)-4-Amino-5-oxopentanoate + tRNA(Glu) + NADP+ (R04109, EC 1.2.1.70). Catalysed by glutamyl-tRNA reductase: hemA (JV59_27490).
(S)-4-Amino-5-oxopentanoate <=> 5-Aminolevulinate. 5-Aminolevulinate <=> (S)-4-Amino-5-oxopentanoate (R02272, EC 5.4.3.8). Catalysed by glutamate-1-semialdehyde 2,1-aminomutase: JV59_01670, JV59_38540.
Porphobilinogen <=> Hydroxymethylbilane. 4 Porphobilinogen + H2O <=> Hydroxymethylbilane + 4 Ammonia (R00084, EC 2.5.1.61). Catalysed by hydroxymethylbilane synthase: hemC (JV59_39965).
Hydroxymethylbilane <=> Uroporphyrinogen III. Hydroxymethylbilane <=> Uroporphyrinogen III + H2O (R03165, EC 4.2.1.75). Catalysed by uroporphyrinogen-III synthase: JV59_39960.
Uroporphyrinogen III <=> Precorrin 2. 2 S-Adenosyl-L-methionine + Uroporphyrinogen III <=> 2 S-Adenosyl-L-homocysteine + Precorrin 2 (R03194, EC 2.1.1.107). Catalysed by uroporphyrin-III C-methyltransferase: JV59_18565.
Glycerone phosphate <=> Methylglyoxal. Glycerone phosphate <=> Methylglyoxal + Orthophosphate (R01016, EC 4.2.3.3). Catalysed by methylglyoxal synthase: JV59_18925.
L-Serine <=> 5,10-Methylenetetrahydromethanopterin. L-Serine + 5,6,7,8-Tetrahydromethanopterin <=> 5,10-Methylenetetrahydromethanopterin + Glycine + H2O (R09099, EC 2.1.2.1). Catalysed by glycine hydroxymethyltransferase: glyA.
2-Phospho-D-glycerate <=> 3-Phospho-D-glycerate (R01518, EC 5.4.2.12). Catalysed by 2,3-bisphosphoglycerate-independent phosphoglycerate mutase: JV59_00290.
alpha-D-Glucose 6-phosphate <=> beta-D-Fructose 6-phosphate (R02740, EC 5.3.1.9). Catalysed by glucose-6-phosphate isomerase: pgi.
4-Maleylacetoacetate <=> 4-Fumarylacetoacetate (R03181, EC 5.2.1.2). Catalysed by maleylacetoacetate isomerase: JV59_32555.
4-Hydroxybenzoate <=> Phenol. 4-Hydroxybenzoate <=> Phenol + CO2 (R01238, EC 4.1.1.61). Catalysed by flavin prenyltransferase: JV59_26240.
S-(Hydroxymethyl)glutathione <=> S-Formylglutathione. S-(Hydroxymethyl)glutathione + NAD+ <=> S-Formylglutathione + NADH + H+ (R06983, EC 1.1.1.284). Catalysed by S-(hydroxymethyl)glutathione dehydrogenase / alcohol dehydrogenase: JV59_20375.
4-Cresol <=> 4-Hydroxybenzaldehyde. 4-Cresol + 4 Oxidized azurin + H2O <=> 4-Hydroxybenzaldehyde + 4 Reduced azurin + 4 H+ (R02675, EC 1.17.9.1). Catalysed by 4-cresol dehydrogenase (hydroxylating) flavoprotein subunit: JV59_30920.
D-Gluconic acid <=> 6-Phospho-D-gluconate. ATP + D-Gluconic acid <=> ADP + 6-Phospho-D-gluconate (R01737, EC 2.7.1.12). Catalysed by gluconokinase: JV59_17125.
3-Hydroxypimeloyl-CoA <=> 3-Oxopimeloyl-CoA. 3-Hydroxypimeloyl-CoA + NAD+ <=> 3-Oxopimeloyl-CoA + NADH + H+ (R05305, EC 1.1.1.35). Catalysed by 3-hydroxyacyl-CoA dehydrogenase / enoyl-CoA hydratase / 3-hydroxybutyryl-CoA epimerase: fadJ; 3-hydroxyacyl-CoA dehydrogenase / enoyl-CoA hydratase / 3-hydroxybutyryl-CoA epimerase / enoyl-CoA isomerase: fadB.
3-Oxopimeloyl-CoA <=> Glutaryl-CoA. 3-Oxopimeloyl-CoA + CoA <=> Glutaryl-CoA + Acetyl-CoA (R05586, EC 2.3.1.16). Catalysed by acetyl-CoA acyltransferase: JV59_34870, fadA.
Urea <=> HCO3- + Ammonia. Urea + 2 H2O <=> HCO3- + 2 Ammonia (R13420, EC 3.5.1.5). Catalysed by urease subunit alpha: ureC (JV59_22870); urease subunit beta: ureB (JV59_22875); urease subunit gamma: ureA (JV59_22880).
Ammonia <=> L-Glutamine. ATP + L-Glutamate + Ammonia <=> ADP + Orthophosphate + L-Glutamine (R00253, EC 6.3.1.2). Catalysed by glutamine synthetase: glnA (JV59_38960).
3'-Phosphoadenylyl sulfate <=> Adenylyl sulfate. 3'-Phosphoadenylyl sulfate + H2O <=> Adenylyl sulfate + Orthophosphate (R00508, EC 3.1.3.7). Catalysed by 3'(2'), 5'-bisphosphate nucleotidase: JV59_38800.
O-Succinyl-L-homoserine + Hydrogen sulfide <=> L-Homocysteine + Succinate (R01288, EC 2.5.1.48). Catalysed by cystathionine gamma-synthase: JV59_38380.
Carbamoyl phosphate <=> Ammonia + CO2. ATP + Ammonia + HCO3- <=> ADP + Carbamoyl phosphate + H2O (R00150, EC 2.7.2.2). Catalysed by carbamate kinase: JV59_38100.
UDP-glucose <=> UDP-glucuronate. UDP-glucose + H2O + 2 NAD+ <=> UDP-glucuronate + 2 NADH + 2 H+ (R00286, EC 1.1.1.22). Catalysed by UDPglucose 6-dehydrogenase: JV59_17255.
O-Phospho-L-serine <=> L-Serine. O-Phospho-L-serine + H2O <=> L-Serine + Orthophosphate (R00582, EC 3.1.3.3). Catalysed by phosphoserine phosphatase: JV59_02195.
Ethanol <=> Acetaldehyde. Ethanol + NAD+ <=> Acetaldehyde + NADH + H+ (R00754, EC 1.1.1.1). Catalysed by S-(hydroxymethyl)glutathione dehydrogenase / alcohol dehydrogenase: JV59_20375; acetaldehyde dehydrogenase / alcohol dehydrogenase: JV59_28170; alcohol dehydrogenase: JV59_17940.
D-Fructose 1-phosphate <=> Glycerone phosphate. D-Fructose 1-phosphate <=> Glycerone phosphate + D-Glyceraldehyde (R02568, EC 4.1.2.13). Catalysed by fructose-bisphosphate aldolase, class II: JV59_01070, JV59_29615.
alpha-D-Glucose <=> beta-D-Glucose (R01602, EC 5.1.3.3). Catalysed by aldose 1-epimerase: galM (JV59_36225).
D-Glucose 1-phosphate <=> alpha-D-Glucose 6-phosphate (R00959, EC 5.4.2.2). Catalysed by phosphoglucomutase: JV59_35535.
Butanal <=> Butanoyl-CoA. Butanal + CoA + NAD+ <=> Butanoyl-CoA + NADH + H+ (R01172, EC 1.2.1.10). Catalysed by acetaldehyde dehydrogenase / alcohol dehydrogenase: JV59_28170.
Butanoyl-CoA <=> Crotonoyl-CoA. Butanoyl-CoA + NAD+ <=> Crotonoyl-CoA + NADH + H+ (R01171, EC 1.3.1.44). Catalysed by enoyl-[acyl-carrier protein] reductase / trans-2-enoyl-CoA reductase (NAD+): JV59_19360, JV59_28775.
myo-Inositol <=> 2,4,6/3,5-Pentahydroxycyclohexanone. myo-Inositol + NAD+ <=> 2,4,6/3,5-Pentahydroxycyclohexanone + NADH + H+ (R01183, EC 1.1.1.18). Catalysed by myo-inositol 2-dehydrogenase / D-chiro-inositol 1-dehydrogenase: JV59_29635.
2,4,6/3,5-Pentahydroxycyclohexanone <=> 3D-3,5/4-Trihydroxycyclohexane-1,2-dione. 2,4,6/3,5-Pentahydroxycyclohexanone <=> 3D-3,5/4-Trihydroxycyclohexane-1,2-dione + H2O (R02782, EC 4.2.1.44). Catalysed by inosose dehydratase: JV59_29440, JV59_29595.
O-Phospho-L-homoserine <=> L-Threonine. O-Phospho-L-homoserine + H2O <=> L-Threonine + Orthophosphate (R01466, EC 4.2.3.1). Catalysed by threonine synthase: JV59_36790.
L-Homoserine <=> L-Aspartate 4-semialdehyde. L-Homoserine + NAD+ <=> L-Aspartate 4-semialdehyde + NADH + H+ (R01773, EC 1.1.1.3). Catalysed by bifunctional aspartokinase / homoserine dehydrogenase 1: thrA; bifunctional aspartokinase / homoserine dehydrogenase 2: metL.
L-Homoserine <=> L-Aspartate 4-semialdehyde. L-Homoserine + NADP+ <=> L-Aspartate 4-semialdehyde + NADPH + H+ (R01775, EC 1.1.1.3). Catalysed by bifunctional aspartokinase / homoserine dehydrogenase 1: thrA; bifunctional aspartokinase / homoserine dehydrogenase 2: metL.
LL-2,6-Diaminoheptanedioate <=> meso-2,6-Diaminoheptanedioate (R02735, EC 5.1.1.7). Catalysed by diaminopimelate epimerase: dapF (JV59_39990).
meso-2,6-Diaminoheptanedioate <=> L-Lysine. meso-2,6-Diaminoheptanedioate <=> L-Lysine + CO2 (R00451, EC 4.1.1.20). Catalysed by diaminopimelate decarboxylase: JV59_39985.
D-Fructose <=> D-Fructose 1-phosphate. Protein N(pi)-phospho-L-histidine + D-Fructose <=> Protein histidine + D-Fructose 1-phosphate (R03232, EC 2.7.1.202). Catalysed by fructose PTS system EIIA component: JV59_22015; fructose PTS system EIIBC or EIIC component: JV59_22030.
3-Hydroxy-3-(4-methylpent-3-en-1-yl)glutaryl-CoA <=> 7-Methyl-3-oxo-6-octenoyl-CoA. 3-Hydroxy-3-(4-methylpent-3-en-1-yl)glutaryl-CoA <=> 7-Methyl-3-oxo-6-octenoyl-CoA + Acetate (R08090, EC 4.1.3.4). Catalysed by hydroxymethylglutaryl-CoA lyase: JV59_18400.
7-Methyl-3-oxo-6-octenoyl-CoA <=> 5-Methylhex-4-enoyl-CoA + Acetyl-CoA. 7-Methyl-3-oxo-6-octenoyl-CoA + CoA <=> 5-Methylhex-4-enoyl-CoA + Acetyl-CoA (R08091, EC 2.3.1.16). Catalysed by acetyl-CoA acyltransferase: JV59_34870, fadA.
(2E)-5-Methylhexa-2,4-dienoyl-CoA <=> 3-Hydroxy-5-methylhex-4-enoyl-CoA. (2E)-5-Methylhexa-2,4-dienoyl-CoA + H2O <=> 3-Hydroxy-5-methylhex-4-enoyl-CoA (R08093, EC 4.2.1.17). Catalysed by 3-hydroxyacyl-CoA dehydrogenase / enoyl-CoA hydratase / 3-hydroxybutyryl-CoA epimerase: fadJ; 3-hydroxyacyl-CoA dehydrogenase / enoyl-CoA hydratase / 3-hydroxybutyryl-CoA epimerase / enoyl-CoA isomerase: fadB.
3-Hydroxy-5-methylhex-4-enoyl-CoA <=> 5-Methyl-3-oxo-4-hexenoyl-CoA. 3-Hydroxy-5-methylhex-4-enoyl-CoA + NAD+ <=> 5-Methyl-3-oxo-4-hexenoyl-CoA + NADH + H+ (R08094, EC 1.1.1.35). Catalysed by 3-hydroxyacyl-CoA dehydrogenase / enoyl-CoA hydratase / 3-hydroxybutyryl-CoA epimerase: fadJ; 3-hydroxyacyl-CoA dehydrogenase / enoyl-CoA hydratase / 3-hydroxybutyryl-CoA epimerase / enoyl-CoA isomerase: fadB.
5-Methyl-3-oxo-4-hexenoyl-CoA <=> 3-Methylcrotonyl-CoA. 5-Methyl-3-oxo-4-hexenoyl-CoA + CoA <=> 3-Methylcrotonyl-CoA + Acetyl-CoA (R08095, EC 2.3.1.16). Catalysed by acetyl-CoA acyltransferase: JV59_34870, fadA.
2-Aminoethylphosphonate <=> Phosphonoacetaldehyde. 2-Aminoethylphosphonate + Pyruvate <=> Phosphonoacetaldehyde + L-Alanine (R04152, EC 2.6.1.37). Catalysed by 2-aminoethylphosphonate-pyruvate transaminase: JV59_17990.
O-Phospho-L-serine <=> 3-Phosphonooxypyruvate. O-Phospho-L-serine + 2-Oxoglutarate <=> 3-Phosphonooxypyruvate + L-Glutamate (R04173, EC 2.6.1.52). Catalysed by phosphoserine aminotransferase: JV59_33600.
N-Succinyl-LL-2,6-diaminoheptanedioate <=> N-Succinyl-2-L-amino-6-oxoheptanedioate. N-Succinyl-LL-2,6-diaminoheptanedioate + 2-Oxoglutarate <=> N-Succinyl-2-L-amino-6-oxoheptanedioate + L-Glutamate (R04475, EC 2.6.1.17). Catalysed by acetylornithine/N-succinyldiaminopimelate aminotransferase: JV59_38015.
Chloroacetic acid <=> Glycolate. Chloroacetic acid + H2O <=> Glycolate + Hydrochloric acid (R05287, EC 3.8.1.2). Catalysed by 2-haloacid dehalogenase: JV59_23245.
trans-3-Chloro-2-propene-1-ol <=> trans-3-Chloroallyl aldehyde. trans-3-Chloro-2-propene-1-ol + NAD+ <=> trans-3-Chloroallyl aldehyde + NADH + H+ (R05233, EC 1.1.1.1). Catalysed by S-(hydroxymethyl)glutathione dehydrogenase / alcohol dehydrogenase: JV59_20375; acetaldehyde dehydrogenase / alcohol dehydrogenase: JV59_28170; alcohol dehydrogenase: JV59_17940.
cis-3-Chloro-2-propene-1-ol <=> cis-3-Chloroallyl aldehyde. cis-3-Chloro-2-propene-1-ol + NAD+ <=> cis-3-Chloroallyl aldehyde + NADH + H+ (R05234, EC 1.1.1.1). Catalysed by S-(hydroxymethyl)glutathione dehydrogenase / alcohol dehydrogenase: JV59_20375; acetaldehyde dehydrogenase / alcohol dehydrogenase: JV59_28170; alcohol dehydrogenase: JV59_17940.
Benzoylacetyl-CoA <=> Benzoyl-CoA. Benzoylacetyl-CoA + CoA <=> Benzoyl-CoA + Acetyl-CoA (R05506, EC 2.3.1.16). Catalysed by acetyl-CoA acyltransferase: JV59_34870, fadA.
1-Hydroxymethylnaphthalene <=> 1-Naphthaldehyde. 1-Hydroxymethylnaphthalene + NAD+ <=> 1-Naphthaldehyde + NADH + H+ (R06917, EC 1.1.1.1). Catalysed by S-(hydroxymethyl)glutathione dehydrogenase / alcohol dehydrogenase: JV59_20375; acetaldehyde dehydrogenase / alcohol dehydrogenase: JV59_28170; alcohol dehydrogenase: JV59_17940.
(2-Naphthyl)methanol <=> 2-Naphthaldehyde. (2-Naphthyl)methanol + NAD+ <=> 2-Naphthaldehyde + NADH + H+ (R06927, EC 1.1.1.1). Catalysed by S-(hydroxymethyl)glutathione dehydrogenase / alcohol dehydrogenase: JV59_20375; acetaldehyde dehydrogenase / alcohol dehydrogenase: JV59_28170; alcohol dehydrogenase: JV59_17940.
3-Hydroxy-5-oxohexanoate <=> 3-Hydroxy-5-oxohexanoyl-CoA. 3-Hydroxy-5-oxohexanoate + Acetyl-CoA <=> 3-Hydroxy-5-oxohexanoyl-CoA + Acetate (R07832, EC 2.8.3.8). Catalysed by acetate CoA/acetoacetate CoA-transferase beta subunit: JV59_29560.
1D-chiro-Inositol <=> 1-Keto-D-chiro-inositol. 1D-chiro-Inositol + NAD+ <=> 1-Keto-D-chiro-inositol + NADH + H+ (R09951, EC 1.1.1.369). Catalysed by myo-inositol 2-dehydrogenase / D-chiro-inositol 1-dehydrogenase: JV59_29635.
2,4-Dimethylphenol <=> 4-Hydroxy-3-methylbenzaldehyde. 2,4-Dimethylphenol + 4 Oxidized azurin + H2O <=> 4-Hydroxy-3-methylbenzaldehyde + 4 Reduced azurin + 4 H+ (R11194, EC 1.17.9.1). Catalysed by 4-cresol dehydrogenase (hydroxylating) flavoprotein subunit: JV59_30920.
3,24-Dioxocholest-4-en-26-oyl-CoA <=> 3-Oxochol-4-en-24-oyl-CoA. 3,24-Dioxocholest-4-en-26-oyl-CoA + CoA <=> 3-Oxochol-4-en-24-oyl-CoA + Propanoyl-CoA (R13467, EC 2.3.1.16). Catalysed by acetyl-CoA acyltransferase: JV59_34870, fadA.
3,22-Dioxochol-4-en-24-oyl-CoA <=> 3-Oxopregnene-20-carboxyl-CoA. 3,22-Dioxochol-4-en-24-oyl-CoA + CoA <=> 3-Oxopregnene-20-carboxyl-CoA + Acetyl-CoA (R13471, EC 2.3.1.16). Catalysed by acetyl-CoA acyltransferase: JV59_34870, fadA.
3-[(3aS,4S,5R,7aS)-5-Hydroxy-7a-methyl-1-oxooctahydro-1H-inden-4-yl]-3-oxopropanoyl-CoA <=> (3aS,4S,5R,7aS)-5-Hydroxy-7a-methyl-1-oxooctahydro-1H-indene-4-carboxyl-CoA + Acetyl-CoA. 3-[(3aS,4S,5R,7aS)-5-Hydroxy-7a-methyl-1-oxooctahydro-1H-inden-4-yl]-3-oxopropanoyl-CoA + CoA <=> (3aS,4S,5R,7aS)-5-Hydroxy-7a-methyl-1-oxooctahydro-1H-indene-4-carboxyl-CoA + Acetyl-CoA (R13479, EC 2.3.1.16). Catalysed by acetyl-CoA acyltransferase: JV59_34870, fadA.
9-Carboxy-6-methyl-3,7-dioxononanoyl-CoA <=> 7-Carboxy-4-methyl-5-oxoheptanoyl-CoA. 9-Carboxy-6-methyl-3,7-dioxononanoyl-CoA + CoA <=> 7-Carboxy-4-methyl-5-oxoheptanoyl-CoA + Acetyl-CoA (R13483, EC 2.3.1.16). Catalysed by acetyl-CoA acyltransferase: JV59_34870, fadA.

## Other genes on the map
JV59_28535: nitrate reductase [K03532]

The pathway described above: Microbial metabolism in diverse environments - Vibrio coralliilyticus OCN014
KEGG pathway vct01120
Class: Pathway map

## Modules complete in this genome
Pentose phosphate pathway, non-oxidative phase, fructose-6P => ribose-5P (M00007)
Assimilatory sulfate reduction, sulfate => H2S (M00176)
Dissimilatory nitrate reduction, nitrate => ammonia (M00530)
Phosphate acetyltransferase-acetate kinase pathway, acetyl-CoA => acetate (M00579)
Methylcitrate cycle (M00982)
